Carotenoid biosynthesis - Burkholderia mallei 6
KEGG pathway bmae00906
Organism: Burkholderia mallei 6 (Prokaryotes > Bacteria > Betaproteobacteria > Burkholderia)
Projected from a reference pathway through KEGG orthologs, so not all of it need apply to this organism.
Class: Metabolism > Metabolism of terpenoids and polyketides

Reactions:
- Geranylgeranyl diphosphate => Prephytoene diphosphate. 2 Geranylgeranyl diphosphate <=> Diphosphate + Prephytoene diphosphate (R02065, EC 2.5.1.32). Catalysed by 15-cis-phytoene synthase: hpnD (DM78_1799).
- Prephytoene diphosphate => 15-cis-Phytoene. Prephytoene diphosphate <=> Diphosphate + 15-cis-Phytoene (R04218, EC 2.5.1.32). Catalysed by 15-cis-phytoene synthase: hpnD.
- Prephytoene diphosphate => 15-cis-Phytoene. Prephytoene diphosphate <=> all-trans-Phytoene + Diphosphate (R07270, EC 2.5.1.32). Catalysed by 15-cis-phytoene synthase: hpnD.
